One subsystem of SRR22360830_bin.16 (ParkinsonLab/Chicken_microbiome), a genome-scale metabolic model of an organism or community that the file does not name: 4 reactions and 2 genes.

reaction | equation | compartment | EC | gene rule | PMID
GTP 7,8-8,9-dihydrolase (diphosphate-forming) | 3 H2O + GTP => PPi + 3 H+ + Formate + 2,5-Diamino-6-(5'-phosphoribosylamino)-4-pyrimidineone | cytosol | 3.5.4.25 | k141_56605_1770_1180 | -
2,5-Diamino-6-hydroxy-4-(5-phosphoribosylamino)-pyrimidine 2-aminohydrolase | H2O + H+ + 2,5-Diamino-6-(5'-phosphoribosylamino)-4-pyrimidineone => NH3 + 5-Amino-6--5-phosphoribosylaminouracil | cytosol | 3.5.4.26 | k141_4611_2252_1185 | -
5-amino-6-(5-phosphoribitylamino)uracil:NADP+ 1'-oxidoreductase | NADP + 5-Amino-6--5-phosphoribitylaminouracil <=> H+ + NADPH + 5-Amino-6--5-phosphoribosylaminouracil | cytosol | 1.1.1.193 | k141_4611_2252_1185 | -
2,5-diamino-6-ribitylamino-4(3H)-pyrimidinone 5'-phosphate deaminase | H2O + H+ + 2,5-diamino-6-ribitylamino-4(3H)-pyrimidinone 5'-phosphate => NH3 + 5-Amino-6--5-phosphoribitylaminouracil | cytosol | 3.5.4.26 | k141_4611_2252_1185 | -

Genes: k141_56605_1770_1180, k141_4611_2252_1185

Subsystem: toxoflavin biosynthesis